Cysteine and methionine metabolism in Pseudomonas citronellolis
Subsystem of Pseudomonas_citronellolis_P3B5_SEED_model (roschlec/phdproject), a genome-scale metabolic model of Pseudomonas citronellolis. It holds 24 reactions and 37 genes.
The model file names no subsystems; reactions are grouped by the subsystem or pathway that their identifiers have in BiGG, VMH, KEGG or MetaCyc, so a group may be only a fragment of its pathway.

1. acetyl CoA L serine O acetyltransferase, EC 2.3.1.30
   Acetyl-CoA + L-Serine -> CoA + O-Acetyl-L-serine  (cytosol_0)
   Genes: fig|53408.12.peg.4968 or fig|53408.12.peg.2914

2. O3 acetyl L serine hydrogen sulfide 2 amino 2 carboxyethyltransferase, EC 2.5.1.47, 2.5.1.65
   H2S + O-Acetyl-L-serine -> Acetate + L-Cysteine  (cytosol_0)
   Genes: (fig|53408.12.peg.1472 or fig|53408.12.peg.4446) or fig|53408.12.peg.4799

3. L Cysteine hydrogen sulfide lyase deaminating pyruvate forming, EC 4.1.99.1, 4.4.1.1, 4.4.1.28
   H2O + L-Cysteine -> NH3 + Pyruvate + H+ + H2S  (cytosol_0)
   Genes: fig|53408.12.peg.548

4. 3-Mercaptopyruvate:cyanide sulfurtransferase, EC 2.8.1.2
   Sulfite + Mercaptopyruvate <-> Pyruvate + H2S2O3  (cytosol_0)
   Genes: fig|53408.12.peg.646

5. 3-sulfolactate bisulfite-lyase, EC 4.4.1.24
   3-Sulfolactate <-> Pyruvate + Sulfite  (cytosol_0)
   Genes: fig|53408.12.peg.1423

6. O acetyl L homoserine acetate lyase L homocysteine forming
   H2S2O3 + O-Acetyl-L-homoserine + trdrd -> Acetate + H+ + Sulfite + Homocysteine + trdox  (cytosol_0)
   Genes: fig|53408.12.peg.3402 or fig|53408.12.peg.2886 or fig|53408.12.peg.1800 or fig|53408.12.peg.5755 or fig|53408.12.peg.3506 or fig|53408.12.peg.5082 or fig|53408.12.peg.2685

7. 5 Methyltetrahydropteroyltri L glutamate L homocysteine S methyltransferase, EC 2.1.1.14
   Homocysteine + 5-Methyltetrahydropteroyltri-L-glutamate <-> L-Methionine + Tetrahydropteroyltri-L-glutamate  (cytosol_0)
   Genes: fig|53408.12.peg.2508

8. ATP L methionine S adenosyltransferase, EC 2.5.1.6
   H2O + ATP + L-Methionine -> Phosphate + PPi + S-Adenosyl-L-methionine + H+  (cytosol_0)
   Genes: fig|53408.12.peg.5787

9. S adenosyl L methionine carboxy lyase 5 deoxy 5 adenosyl3 aminopropylmethylsulfonium forming, EC 4.1.1.50
   S-Adenosyl-L-methionine + H+ -> CO2 + S-Adenosylmethioninamine  (cytosol_0)
   Genes: fig|53408.12.peg.735

10. S-Adenosylmethioninamine:putrescine 3-aminopropyltransferase, EC 2.5.1.16
   Putrescine + S-Adenosylmethioninamine -> H+ + 5-Methylthioadenosine + Spermidine  (cytosol_0)
   Genes: fig|53408.12.peg.2218 or fig|53408.12.peg.3990

11. S methyl 5 thioadenosine phosphate S methyl 5 thio alpha D ribosyl transferase, EC 2.4.2.28
   Phosphate + 5-Methylthioadenosine <-> Adenine + methylthioribose-1-phosphate  (cytosol_0)
   Genes: fig|53408.12.peg.1934

12. 5-Methylthio-5-deoxy-D-ribose-1-phosphate ketol-isomerase, EC 5.3.1.23
   methylthioribose-1-phosphate <-> methylthioribulose-1-phosphate  (cytosol_0)
   Genes: fig|53408.12.peg.1695

13. S-Methyl-5-thio-D-ribulose-1-phosphate hydro-lyase, EC 4.2.1.109
   methylthioribulose-1-phosphate -> H2O + 2,3-diketo5-methylthio-1-phosphopentane  (cytosol_0)
   Genes: fig|53408.12.peg.3996

14. 2 3 diketo 5 methylthiopentyl 1 phosphate keto enol isomerase, EC 3.1.3.77, 5.3.2.5
   2,3-diketo5-methylthio-1-phosphopentane <-> 2-Hydroxy-3-keto-5-methylthiopentenyl-1-phosphate  (cytosol_0)
   Genes: fig|53408.12.peg.3994

15. 2 hydroxy 5 methylthio 3 oxopent 1 enyl phosphate phosphohydrolase, EC 3.1.3.77, 3.1.3.87
   H2O + 2-Hydroxy-3-keto-5-methylthiopentenyl-1-phosphate -> Phosphate + 1,2-dihydroxy-3-keto-5-methylthiopentene  (cytosol_0)
   Genes: fig|53408.12.peg.3994

16. 1 2 dihydroxy 5 methylthiopent 1 en 3 one oxygen oxidoreductase formate forming, EC 1.13.11.54
   O2 + 1,2-dihydroxy-3-keto-5-methylthiopentene -> Formate + 2 H+ + 4-methylthio 2-oxobutyrate  (cytosol_0)
   Genes: fig|53408.12.peg.3995

17. L-methionine:oxidized-thioredoxin S-oxidoreductase, EC 1.8.4.13, 1.8.4.14
   H2O + L-Methionine + trdox <-> L-Methionine S-oxide + trdrd  (cytosol_0)
   Genes: fig|53408.12.peg.5748

18. L methionine methanethiol lyase deaminating2 oxobutanoate forming, EC 4.4.1.11
   H2O + L-Methionine <-> NH3 + 2-Oxobutyrate + MTTL  (cytosol_0)
   Genes: fig|53408.12.peg.1545

19. 5-Methyltetrahydrofolate:L-homocysteine S-methyltransferase, EC 2.1.1.13
   Homocysteine + 5-Methyltetrahydrofolate <-> L-Methionine + Tetrahydrofolate  (cytosol_0)
   Genes: fig|53408.12.peg.2312

20. S-Adenosyl-L-homocysteine hydrolase, EC 3.3.1.1
   H2O + S-Adenosyl-homocysteine <-> Homocysteine + Adenosine  (cytosol_0)
   Genes: fig|53408.12.peg.5806 or (fig|53408.12.peg.2937 or fig|53408.12.peg.2577 or fig|53408.12.peg.4998 or fig|53408.12.peg.4002)

21. O4 succinyl L homoserine hydrogen sulfide S 3 amino 3 carboxypropyltransferase, EC 2.5.1.-, 2.5.1.48
   H2S + O-Succinyl-L-homoserine -> Succinate + Homocysteine  (cytosol_0)
   Genes: fig|53408.12.peg.5755 or fig|53408.12.peg.1800

22. O acetyl L homoserine hydrogen sulfide S 3 amino 3 carboxypropyltransferase, EC 2.5.1.49, 4.2.99.10
   H2S + O-Acetyl-L-homoserine -> Acetate + Homocysteine  (cytosol_0)
   Genes: fig|53408.12.peg.3506 or fig|53408.12.peg.5082 or fig|53408.12.peg.2685 or fig|53408.12.peg.3402 or fig|53408.12.peg.1800 or fig|53408.12.peg.2886 or fig|53408.12.peg.5755

23. Acetyl-CoA:L-homoserine O-acetyltransferase, EC 2.3.1.31
   Acetyl-CoA + L-Homoserine -> CoA + O-Acetyl-L-homoserine  (cytosol_0)
   Genes: fig|53408.12.peg.536 or fig|53408.12.peg.1234

24. 3-Mercaptolactate:NAD+ oxidoreductase, EC 1.1.1.27
   NAD + 3-Mercaptolactate <-> NADH + H+ + Mercaptopyruvate  (cytosol_0)
   Genes: fig|53408.12.peg.5422 or fig|53408.12.peg.3317

Genes: fig|53408.12.peg.4968, fig|53408.12.peg.2914, fig|53408.12.peg.1472, fig|53408.12.peg.4446, fig|53408.12.peg.4799, fig|53408.12.peg.3996, fig|53408.12.peg.1695, fig|53408.12.peg.1934, fig|53408.12.peg.5755, fig|53408.12.peg.1800, fig|53408.12.peg.3402, fig|53408.12.peg.2886, fig|53408.12.peg.3506, fig|53408.12.peg.5082, fig|53408.12.peg.2685, fig|53408.12.peg.2508, fig|53408.12.peg.548, fig|53408.12.peg.5787, fig|53408.12.peg.646, fig|53408.12.peg.5748, fig|53408.12.peg.536, fig|53408.12.peg.1234, fig|53408.12.peg.5422, fig|53408.12.peg.3317, fig|53408.12.peg.1423, fig|53408.12.peg.1545, fig|53408.12.peg.3995, fig|53408.12.peg.2312, fig|53408.12.peg.2218, fig|53408.12.peg.3990, fig|53408.12.peg.5806, fig|53408.12.peg.2937, fig|53408.12.peg.2577, fig|53408.12.peg.4998, fig|53408.12.peg.4002, fig|53408.12.peg.3994, fig|53408.12.peg.735